modelSCE_galactosidase (edkerk/pcSecYeastSpecies): Reactions with no subsystem (part 18 of 120)
Organism: Saccharomyces cerevisiae S288C
21264 reactions and 874 genes.

reaction | equation | compartment | EC | gene rule | PMID
acyl-CoA:sterol acyltransferase (palmitoleoyl-CoA:zymosterol), ER membrane | coenzyme A + zymosteryl palmitoleate → zymosterol + palmitoleoyl-CoA(4-) | endoplasmic reticulum membrane | - | ARE1 | -
fatty-acid--CoA ligase (hexadecenoate), ER membrane | palmitoleoyl-CoA(4-) + AMP + diphosphate → coenzyme A + ATP + palmitoleate | endoplasmic reticulum membrane | - | FAA4 | -
fatty-acid--CoA ligase (hexadecenoate), ER membrane | coenzyme A + ATP + palmitoleate → palmitoleoyl-CoA(4-) + AMP + diphosphate | endoplasmic reticulum membrane | - | FAA4 | -
fatty-acid--CoA ligase (hexadecenoate), ER membrane | palmitoleoyl-CoA(4-) + AMP + diphosphate → coenzyme A + ATP + palmitoleate | endoplasmic reticulum membrane | - | FAA1 | -
fatty-acid--CoA ligase (hexadecenoate), ER membrane | coenzyme A + ATP + palmitoleate → palmitoleoyl-CoA(4-) + AMP + diphosphate | endoplasmic reticulum membrane | - | FAA1 | -
glycerol-3-phosphate acyltransferase (16:1), ER membrane | palmitoleoyl-CoA(4-) + glycerol 3-phosphate → coenzyme A + 1-acyl-sn-glycerol 3-phosphate (16:1) | endoplasmic reticulum membrane | - | SCT1 | -
1-acyl-sn-glycerol-3-phosphate acyltransferase (1-16:1, 2-16:1), ER membrane | palmitoleoyl-CoA(4-) + 1-acyl-sn-glycerol 3-phosphate (16:1) → coenzyme A + phosphatidate (1-16:1, 2-16:1) | endoplasmic reticulum membrane | - | ALE1 | -
1-acyl-sn-glycerol-3-phosphate acyltransferase (1-16:1, 2-18:1), ER membrane | oleoyl-CoA + 1-acyl-sn-glycerol 3-phosphate (16:1) → coenzyme A + phosphatidate (1-16:1, 2-18:1) | endoplasmic reticulum membrane | - | SLC1 | -
1-acyl-sn-glycerol-3-phosphate acyltransferase (1-16:1, 2-18:1), ER membrane | oleoyl-CoA + 1-acyl-sn-glycerol 3-phosphate (16:1) → coenzyme A + phosphatidate (1-16:1, 2-18:1) | endoplasmic reticulum membrane | - | ALE1 | -
glycerol-3-phosphate acyltransferase (16:1), ER membrane | palmitoleoyl-CoA(4-) + glycerol 3-phosphate → coenzyme A + 1-acyl-sn-glycerol 3-phosphate (16:1) | endoplasmic reticulum membrane | - | GPT2 | -
dihydroxyacetone phosphate acyltransferase (16:1), ER membrane | palmitoleoyl-CoA(4-) + dihydroxyacetone phosphate → coenzyme A + acylglycerone phosphate (16:1) | endoplasmic reticulum membrane | - | SCT1 | -
acyl dhap reductase (16:1), ER membrane | H+ + NADPH + acylglycerone phosphate (16:1) → NADP(+) + 1-acyl-sn-glycerol 3-phosphate (16:1) | endoplasmic reticulum membrane | - | AYR1 | -
dihydroxyacetone phosphate acyltransferase (16:1), ER membrane | palmitoleoyl-CoA(4-) + dihydroxyacetone phosphate → coenzyme A + acylglycerone phosphate (16:1) | endoplasmic reticulum membrane | - | GPT2 | -
1-acyl-sn-glycerol-3-phosphate acyltransferase (1-16:0, 2-16:1), ER membrane | palmitoleoyl-CoA(4-) + 1-acyl-sn-glycerol 3-phosphate (16:0) → coenzyme A + phosphatidate (1-16:0, 2-16:1) | endoplasmic reticulum membrane | - | ALE1 | -
fatty-acid--CoA ligase (hexadecanoate), ER membrane | palmitoyl-CoA + AMP + diphosphate → coenzyme A + ATP + palmitate | endoplasmic reticulum membrane | - | FAA4 | -
fatty-acid--CoA ligase (hexadecanoate), ER membrane | coenzyme A + ATP + palmitate → palmitoyl-CoA + AMP + diphosphate | endoplasmic reticulum membrane | - | FAA1 | -
fatty-acid--CoA ligase (hexadecanoate), ER membrane | palmitoyl-CoA + AMP + diphosphate → coenzyme A + ATP + palmitate | endoplasmic reticulum membrane | - | FAA1 | -
glycerol-3-phosphate acyltransferase (16:0), ER membrane | palmitoyl-CoA + glycerol 3-phosphate → coenzyme A + 1-acyl-sn-glycerol 3-phosphate (16:0) | endoplasmic reticulum membrane | - | SCT1 | -
1-acyl-sn-glycerol-3-phosphate acyltransferase (1-16:0, 2-18:1), ER membrane | oleoyl-CoA + 1-acyl-sn-glycerol 3-phosphate (16:0) → coenzyme A + phosphatidate (1-16:0, 2-18:1) | endoplasmic reticulum membrane | - | SLC1 | -
1-acyl-sn-glycerol-3-phosphate acyltransferase (1-16:0, 2-18:1), ER membrane | oleoyl-CoA + 1-acyl-sn-glycerol 3-phosphate (16:0) → coenzyme A + phosphatidate (1-16:0, 2-18:1) | endoplasmic reticulum membrane | - | ALE1 | -
glycerol-3-phosphate acyltransferase (16:0), ER membrane | palmitoyl-CoA + glycerol 3-phosphate → coenzyme A + 1-acyl-sn-glycerol 3-phosphate (16:0) | endoplasmic reticulum membrane | - | GPT2 | -
dihydroxyacetone phosphate acyltransferase (16:0), ER membrane | palmitoyl-CoA + dihydroxyacetone phosphate → coenzyme A + acylglycerone phosphate (16:0) | endoplasmic reticulum membrane | - | SCT1 | -
acyl dhap reductase (16:0), ER membrane | H+ + NADPH + acylglycerone phosphate (16:0) → NADP(+) + 1-acyl-sn-glycerol 3-phosphate (16:0) | endoplasmic reticulum membrane | - | AYR1 | -
dihydroxyacetone phosphate acyltransferase (16:0), ER membrane | palmitoyl-CoA + dihydroxyacetone phosphate → coenzyme A + acylglycerone phosphate (16:0) | endoplasmic reticulum membrane | - | GPT2 | -
PC (1-16:1, 2-16:1) diacylglycerol (1-18:1, 2-18:1) acyltransferase, ER membrane | diglyceride (1-18:1, 2-18:1) + phosphatidylcholine (1-16:1, 2-16:1) → triglyceride (1-18:1, 2-18:1, 3-16:1) + 1-acylglycerophosphocholine (16:1) | endoplasmic reticulum membrane | - | LRO1 | -
LPC phospholipase B (16:1), ER membrane | H2O + 1-acylglycerophosphocholine (16:1) → H+ + palmitoleate + sn-glycero-3-phosphocholine | endoplasmic reticulum membrane | - | NTE1 | -
PC (1-18:0, 2-16:1) diacylglycerol (1-18:1, 2-18:1) acyltransferase, ER membrane | diglyceride (1-18:1, 2-18:1) + phosphatidylcholine (1-18:0, 2-16:1) → triglyceride (1-18:1, 2-18:1, 3-16:1) + 1-acylglycerophosphocholine (18:0) | endoplasmic reticulum membrane | - | LRO1 | -
LPC phospholipase B (18:0), ER membrane | H2O + 1-acylglycerophosphocholine (18:0) → H+ + stearate + sn-glycero-3-phosphocholine | endoplasmic reticulum membrane | - | NTE1 | -
PC (1-18:1, 2-16:1) diacylglycerol (1-18:1, 2-18:1) acyltransferase, ER membrane | diglyceride (1-18:1, 2-18:1) + phosphatidylcholine (1-18:1, 2-16:1) → triglyceride (1-18:1, 2-18:1, 3-16:1) + 1-acylglycerophosphocholine (18:1) | endoplasmic reticulum membrane | - | LRO1 | -
LPC phospholipase B (18:1), ER membrane | H2O + 1-acylglycerophosphocholine (18:1) → H+ + oleate + sn-glycero-3-phosphocholine | endoplasmic reticulum membrane | - | NTE1 | -
PC (1-16:0, 2-18:1) diacylglycerol (1-18:1, 2-18:1) acyltransferase, ER membrane | diglyceride (1-18:1, 2-18:1) + phosphatidylcholine (1-16:0, 2-18:1) → triglyceride (1-18:1, 2-18:1, 3-18:1) + 1-acylglycerophosphocholine (16:0) | endoplasmic reticulum membrane | - | LRO1 | -
PC (1-16:1, 2-18:1) diacylglycerol (1-18:1, 2-18:1) acyltransferase, ER membrane | diglyceride (1-18:1, 2-18:1) + phosphatidylcholine (1-16:1, 2-18:1) → triglyceride (1-18:1, 2-18:1, 3-18:1) + 1-acylglycerophosphocholine (16:1) | endoplasmic reticulum membrane | - | LRO1 | -
PC (1-18:0, 2-18:1) diacylglycerol (1-18:1, 2-18:1) acyltransferase, ER membrane | diglyceride (1-18:1, 2-18:1) + phosphatidylcholine (1-18:0, 2-18:1) → triglyceride (1-18:1, 2-18:1, 3-18:1) + 1-acylglycerophosphocholine (18:0) | endoplasmic reticulum membrane | - | LRO1 | -
PC (1-18:1, 2-18:1) diacylglycerol (1-18:1, 2-18:1) acyltransferase, ER membrane | diglyceride (1-18:1, 2-18:1) + phosphatidylcholine (1-18:1, 2-18:1) → triglyceride (1-18:1, 2-18:1, 3-18:1) + 1-acylglycerophosphocholine (18:1) | endoplasmic reticulum membrane | - | LRO1 | -
PC (1-18:1, 2-18:1) diacylglycerol (1-18:1, 2-16:1) acyltransferase, ER membrane | diglyceride (1-18:1, 2-16:1) + phosphatidylcholine (1-18:1, 2-18:1) → triglyceride (1-18:1, 2-16:1, 3-18:1) + 1-acylglycerophosphocholine (18:1) | endoplasmic reticulum membrane | - | LRO1 | -
PC (1-18:1, 2-18:1) diacylglycerol (1-16:0, 2-18:1) acyltransferase, ER membrane | diglyceride (1-16:0, 2-18:1) + phosphatidylcholine (1-18:1, 2-18:1) → triglyceride (1-16:0, 2-18:1, 3-18:1) + 1-acylglycerophosphocholine (18:1) | endoplasmic reticulum membrane | - | LRO1 | -
PC (1-18:1, 2-18:1) diacylglycerol (1-16:1, 2-18:1) acyltransferase, ER membrane | diglyceride (1-16:1, 2-18:1) + phosphatidylcholine (1-18:1, 2-18:1) → triglyceride (1-16:1, 2-18:1, 3-18:1) + 1-acylglycerophosphocholine (18:1) | endoplasmic reticulum membrane | - | LRO1 | -
PC (1-18:1, 2-18:1) diacylglycerol (1-18:0, 2-18:1) acyltransferase, ER membrane | diglyceride (1-18:0, 2-18:1) + phosphatidylcholine (1-18:1, 2-18:1) → triglyceride (1-18:0, 2-18:1, 3-18:1) + 1-acylglycerophosphocholine (18:1) | endoplasmic reticulum membrane | - | LRO1 | -
PC phospholipase B (1-18:1, 2-18:1), ER membrane | H2O + phosphatidylcholine (1-18:1, 2-18:1) → H+ + oleate + 1-acylglycerophosphocholine (18:1) | endoplasmic reticulum membrane | - | NTE1 | -
PC (1-18:0, 2-18:1) diacylglycerol (1-18:1, 2-16:1) acyltransferase, ER membrane | diglyceride (1-18:1, 2-16:1) + phosphatidylcholine (1-18:0, 2-18:1) → triglyceride (1-18:1, 2-16:1, 3-18:1) + 1-acylglycerophosphocholine (18:0) | endoplasmic reticulum membrane | - | LRO1 | -
PC (1-18:0, 2-18:1) diacylglycerol (1-16:0, 2-18:1) acyltransferase, ER membrane | diglyceride (1-16:0, 2-18:1) + phosphatidylcholine (1-18:0, 2-18:1) → triglyceride (1-16:0, 2-18:1, 3-18:1) + 1-acylglycerophosphocholine (18:0) | endoplasmic reticulum membrane | - | LRO1 | -
PC (1-18:0, 2-18:1) diacylglycerol (1-16:1, 2-18:1) acyltransferase, ER membrane | diglyceride (1-16:1, 2-18:1) + phosphatidylcholine (1-18:0, 2-18:1) → triglyceride (1-16:1, 2-18:1, 3-18:1) + 1-acylglycerophosphocholine (18:0) | endoplasmic reticulum membrane | - | LRO1 | -
PC (1-18:0, 2-18:1) diacylglycerol (1-18:0, 2-18:1) acyltransferase, ER membrane | diglyceride (1-18:0, 2-18:1) + phosphatidylcholine (1-18:0, 2-18:1) → triglyceride (1-18:0, 2-18:1, 3-18:1) + 1-acylglycerophosphocholine (18:0) | endoplasmic reticulum membrane | - | LRO1 | -
PC phospholipase B (1-18:0, 2-18:1), ER membrane | H2O + phosphatidylcholine (1-18:0, 2-18:1) → H+ + oleate + 1-acylglycerophosphocholine (18:0) | endoplasmic reticulum membrane | - | NTE1 | -
PC (1-16:1, 2-18:1) diacylglycerol (1-18:1, 2-16:1) acyltransferase, ER membrane | diglyceride (1-18:1, 2-16:1) + phosphatidylcholine (1-16:1, 2-18:1) → triglyceride (1-18:1, 2-16:1, 3-18:1) + 1-acylglycerophosphocholine (16:1) | endoplasmic reticulum membrane | - | LRO1 | -
PC (1-16:1, 2-18:1) diacylglycerol (1-16:0, 2-18:1) acyltransferase, ER membrane | diglyceride (1-16:0, 2-18:1) + phosphatidylcholine (1-16:1, 2-18:1) → triglyceride (1-16:0, 2-18:1, 3-18:1) + 1-acylglycerophosphocholine (16:1) | endoplasmic reticulum membrane | - | LRO1 | -
PC (1-16:1, 2-18:1) diacylglycerol (1-16:1, 2-18:1) acyltransferase, ER membrane | diglyceride (1-16:1, 2-18:1) + phosphatidylcholine (1-16:1, 2-18:1) → triglyceride (1-16:1, 2-18:1, 3-18:1) + 1-acylglycerophosphocholine (16:1) | endoplasmic reticulum membrane | - | LRO1 | -
PC (1-16:1, 2-18:1) diacylglycerol (1-18:0, 2-18:1) acyltransferase, ER membrane | diglyceride (1-18:0, 2-18:1) + phosphatidylcholine (1-16:1, 2-18:1) → triglyceride (1-18:0, 2-18:1, 3-18:1) + 1-acylglycerophosphocholine (16:1) | endoplasmic reticulum membrane | - | LRO1 | -
PC phospholipase B (1-16:1, 2-18:1), ER membrane | H2O + phosphatidylcholine (1-16:1, 2-18:1) → H+ + oleate + 1-acylglycerophosphocholine (16:1) | endoplasmic reticulum membrane | - | NTE1 | -
PC (1-16:0, 2-18:1) diacylglycerol (1-18:1, 2-16:1) acyltransferase, ER membrane | diglyceride (1-18:1, 2-16:1) + phosphatidylcholine (1-16:0, 2-18:1) → triglyceride (1-18:1, 2-16:1, 3-18:1) + 1-acylglycerophosphocholine (16:0) | endoplasmic reticulum membrane | - | LRO1 | -
PC (1-16:0, 2-18:1) diacylglycerol (1-16:0, 2-18:1) acyltransferase, ER membrane | diglyceride (1-16:0, 2-18:1) + phosphatidylcholine (1-16:0, 2-18:1) → triglyceride (1-16:0, 2-18:1, 3-18:1) + 1-acylglycerophosphocholine (16:0) | endoplasmic reticulum membrane | - | LRO1 | -
PC (1-16:0, 2-18:1) diacylglycerol (1-16:1, 2-18:1) acyltransferase, ER membrane | diglyceride (1-16:1, 2-18:1) + phosphatidylcholine (1-16:0, 2-18:1) → triglyceride (1-16:1, 2-18:1, 3-18:1) + 1-acylglycerophosphocholine (16:0) | endoplasmic reticulum membrane | - | LRO1 | -
PC (1-16:0, 2-18:1) diacylglycerol (1-18:0, 2-18:1) acyltransferase, ER membrane | diglyceride (1-18:0, 2-18:1) + phosphatidylcholine (1-16:0, 2-18:1) → triglyceride (1-18:0, 2-18:1, 3-18:1) + 1-acylglycerophosphocholine (16:0) | endoplasmic reticulum membrane | - | LRO1 | -
PC phospholipase B (1-16:0, 2-18:1), ER membrane | H2O + phosphatidylcholine (1-16:0, 2-18:1) → H+ + oleate + 1-acylglycerophosphocholine (16:0) | endoplasmic reticulum membrane | - | NTE1 | -
PC (1-18:0, 2-16:1) diacylglycerol (1-18:1, 2-16:1) acyltransferase, ER membrane | diglyceride (1-18:1, 2-16:1) + phosphatidylcholine (1-18:0, 2-16:1) → triglyceride (1-18:1, 2-16:1, 3-16:1) + 1-acylglycerophosphocholine (18:0) | endoplasmic reticulum membrane | - | LRO1 | -
PC (1-18:0, 2-16:1) diacylglycerol (1-16:0, 2-18:1) acyltransferase, ER membrane | diglyceride (1-16:0, 2-18:1) + phosphatidylcholine (1-18:0, 2-16:1) → triglyceride (1-16:0, 2-18:1, 3-16:1) + 1-acylglycerophosphocholine (18:0) | endoplasmic reticulum membrane | - | LRO1 | -
PC (1-18:0, 2-16:1) diacylglycerol (1-16:1, 2-18:1) acyltransferase, ER membrane | diglyceride (1-16:1, 2-18:1) + phosphatidylcholine (1-18:0, 2-16:1) → triglyceride (1-16:1, 2-18:1, 3-16:1) + 1-acylglycerophosphocholine (18:0) | endoplasmic reticulum membrane | - | LRO1 | -
PC (1-18:0, 2-16:1) diacylglycerol (1-18:0, 2-18:1) acyltransferase, ER membrane | diglyceride (1-18:0, 2-18:1) + phosphatidylcholine (1-18:0, 2-16:1) → triglyceride (1-18:0, 2-18:1, 3-16:1) + 1-acylglycerophosphocholine (18:0) | endoplasmic reticulum membrane | - | LRO1 | -
PC phospholipase B (1-18:0, 2-16:1), ER membrane | H2O + phosphatidylcholine (1-18:0, 2-16:1) → H+ + palmitoleate + 1-acylglycerophosphocholine (18:0) | endoplasmic reticulum membrane | - | NTE1 | -
PC (1-16:1, 2-16:1) diacylglycerol (1-18:1, 2-16:1) acyltransferase, ER membrane | diglyceride (1-18:1, 2-16:1) + phosphatidylcholine (1-16:1, 2-16:1) → triglyceride (1-18:1, 2-16:1, 3-16:1) + 1-acylglycerophosphocholine (16:1) | endoplasmic reticulum membrane | - | LRO1 | -
PC (1-16:1, 2-16:1) diacylglycerol (1-16:0, 2-18:1) acyltransferase, ER membrane | diglyceride (1-16:0, 2-18:1) + phosphatidylcholine (1-16:1, 2-16:1) → triglyceride (1-16:0, 2-18:1, 3-16:1) + 1-acylglycerophosphocholine (16:1) | endoplasmic reticulum membrane | - | LRO1 | -
PC (1-16:1, 2-16:1) diacylglycerol (1-16:1, 2-18:1) acyltransferase, ER membrane | diglyceride (1-16:1, 2-18:1) + phosphatidylcholine (1-16:1, 2-16:1) → triglyceride (1-16:1, 2-18:1, 3-16:1) + 1-acylglycerophosphocholine (16:1) | endoplasmic reticulum membrane | - | LRO1 | -
PC (1-16:1, 2-16:1) diacylglycerol (1-18:0, 2-18:1) acyltransferase, ER membrane | diglyceride (1-18:0, 2-18:1) + phosphatidylcholine (1-16:1, 2-16:1) → triglyceride (1-18:0, 2-18:1, 3-16:1) + 1-acylglycerophosphocholine (16:1) | endoplasmic reticulum membrane | - | LRO1 | -
PC phospholipase B (1-16:1, 2-16:1), ER membrane | H2O + phosphatidylcholine (1-16:1, 2-16:1) → H+ + palmitoleate + 1-acylglycerophosphocholine (16:1) | endoplasmic reticulum membrane | - | NTE1 | -
PC (1-18:1, 2-16:1) diacylglycerol (1-18:1, 2-16:1) acyltransferase, ER membrane | diglyceride (1-18:1, 2-16:1) + phosphatidylcholine (1-18:1, 2-16:1) → triglyceride (1-18:1, 2-16:1, 3-16:1) + 1-acylglycerophosphocholine (18:1) | endoplasmic reticulum membrane | - | LRO1 | -
PC (1-18:1, 2-16:1) diacylglycerol (1-16:0, 2-18:1) acyltransferase, ER membrane | diglyceride (1-16:0, 2-18:1) + phosphatidylcholine (1-18:1, 2-16:1) → triglyceride (1-16:0, 2-18:1, 3-16:1) + 1-acylglycerophosphocholine (18:1) | endoplasmic reticulum membrane | - | LRO1 | -
PC (1-18:1, 2-16:1) diacylglycerol (1-16:1, 2-18:1) acyltransferase, ER membrane | diglyceride (1-16:1, 2-18:1) + phosphatidylcholine (1-18:1, 2-16:1) → triglyceride (1-16:1, 2-18:1, 3-16:1) + 1-acylglycerophosphocholine (18:1) | endoplasmic reticulum membrane | - | LRO1 | -
PC (1-18:1, 2-16:1) diacylglycerol (1-18:0, 2-18:1) acyltransferase, ER membrane | diglyceride (1-18:0, 2-18:1) + phosphatidylcholine (1-18:1, 2-16:1) → triglyceride (1-18:0, 2-18:1, 3-16:1) + 1-acylglycerophosphocholine (18:1) | endoplasmic reticulum membrane | - | LRO1 | -
PC phospholipase B (1-18:1, 2-16:1), ER membrane | H2O + phosphatidylcholine (1-18:1, 2-16:1) → H+ + palmitoleate + 1-acylglycerophosphocholine (18:1) | endoplasmic reticulum membrane | - | NTE1 | -
PC (1-16:0, 2-16:1) diacylglycerol (1-18:1, 2-16:1) acyltransferase, ER membrane | diglyceride (1-18:1, 2-16:1) + phosphatidylcholine (1-16:0, 2-16:1) → triglyceride (1-18:1, 2-16:1, 3-16:1) + 1-acylglycerophosphocholine (16:0) | endoplasmic reticulum membrane | - | LRO1 | -
PC phospholipase B (1-16:0, 2-16:1), ER membrane | H2O + phosphatidylcholine (1-16:0, 2-16:1) → H+ + palmitoleate + 1-acylglycerophosphocholine (16:0) | endoplasmic reticulum membrane | - | NTE1 | -
PE methyltransferase (1-18:1, 2-18:1), ER membrane | S-adenosyl-L-methionine + phosphatidylethanolamine (1-18:1, 2-18:1) → H+ + S-adenosyl-L-homocysteine + phosphatidyl-N-methylethanolamine (1-18:1, 2-18:1) | endoplasmic reticulum membrane | - | OPI3 | -
PE (1-18:1, 2-18:1) diacylglycerol (1-16:1, 2-16:1) acyltransferase, ER membrane | diglyceride (1-16:1, 2-16:1) + phosphatidylethanolamine (1-18:1, 2-18:1) → triglyceride (1-16:1, 2-16:1, 3-18:1) + 1-acylglycerophosphoethanolamine (18:1) | endoplasmic reticulum membrane | - | LRO1 | -
PE methyltransferase (1-18:0, 2-18:1), ER membrane | S-adenosyl-L-methionine + phosphatidylethanolamine (1-18:0, 2-18:1) → H+ + S-adenosyl-L-homocysteine + phosphatidyl-N-methylethanolamine (1-18:0, 2-18:1) | endoplasmic reticulum membrane | - | OPI3 | -
PE methyltransferase (1-16:1, 2-18:1), ER membrane | S-adenosyl-L-methionine + phosphatidylethanolamine (1-16:1, 2-18:1) → H+ + S-adenosyl-L-homocysteine + phosphatidyl-N-methylethanolamine (1-16:1, 2-18:1) | endoplasmic reticulum membrane | - | OPI3 | -
PE methyltransferase (1-16:0, 2-18:1), ER membrane | S-adenosyl-L-methionine + phosphatidylethanolamine (1-16:0, 2-18:1) → H+ + S-adenosyl-L-homocysteine + phosphatidyl-N-methylethanolamine (1-16:0, 2-18:1) | endoplasmic reticulum membrane | - | OPI3 | -
PE methyltransferase (1-18:1, 2-16:1), ER membrane | S-adenosyl-L-methionine + phosphatidylethanolamine (1-18:1, 2-16:1) → H+ + S-adenosyl-L-homocysteine + phosphatidyl-N-methylethanolamine (1-18:1, 2-16:1) | endoplasmic reticulum membrane | - | OPI3 | -
PE methyltransferase (1-16:1, 2-16:1), ER membrane | S-adenosyl-L-methionine + phosphatidylethanolamine (1-16:1, 2-16:1) → H+ + S-adenosyl-L-homocysteine + phosphatidyl-N-methylethanolamine (1-16:1, 2-16:1) | endoplasmic reticulum membrane | - | OPI3 | -
PE methyltransferase (1-16:0, 2-16:1), ER membrane | phosphatidylethanolamine (1-16:0, 2-16:1) + S-adenosyl-L-methionine → H+ + S-adenosyl-L-homocysteine + phosphatidyl-N-methylethanolamine (1-16:0, 2-16:1) | endoplasmic reticulum membrane | - | OPI3 | -
PE methyltransferase (1-18:0, 2-16:1), ER membrane | S-adenosyl-L-methionine + phosphatidylethanolamine (1-18:0, 2-16:1) → H+ + S-adenosyl-L-homocysteine + phosphatidyl-N-methylethanolamine (1-18:0, 2-16:1) | endoplasmic reticulum membrane | - | OPI3 | -
PS synthase (1-16:0, 2-16:1), ER membrane | CDP-diacylglycerol (1-16:0, 2-16:1) + L-serine → H+ + CMP + phosphatidyl-L-serine (1-16:0, 2-16:1) | endoplasmic reticulum membrane | - | CHO1 | -
PI synthase (1-16:0, 2-16:1), ER membrane | CDP-diacylglycerol (1-16:0, 2-16:1) + myo-inositol → H+ + CMP + 1-phosphatidyl-1D-myo-inositol (1-16:0, 2-16:1) | endoplasmic reticulum membrane | - | PIS1 | -
PS synthase (1-18:1, 2-16:1), ER membrane | CDP-diacylglycerol (1-18:1, 2-16:1) + L-serine → H+ + CMP + phosphatidyl-L-serine (1-18:1, 2-16:1) | endoplasmic reticulum membrane | - | CHO1 | -
PI synthase (1-18:1, 2-16:1), ER membrane | CDP-diacylglycerol (1-18:1, 2-16:1) + myo-inositol → H+ + CMP + 1-phosphatidyl-1D-myo-inositol (1-18:1, 2-16:1) | endoplasmic reticulum membrane | - | PIS1 | -
1-acyl-sn-glycerol-3-phosphate acyltransferase (1-18:1, 2-18:1), ER membrane | oleoyl-CoA + 1-acyl-sn-glycerol 3-phosphate (18:1) → coenzyme A + phosphatidate (1-18:1, 2-18:1) | endoplasmic reticulum membrane | - | SLC1 | -
1-acyl-sn-glycerol-3-phosphate acyltransferase (1-18:1, 2-18:1), ER membrane | oleoyl-CoA + 1-acyl-sn-glycerol 3-phosphate (18:1) → coenzyme A + phosphatidate (1-18:1, 2-18:1) | endoplasmic reticulum membrane | - | ALE1 | -
dihydroxyacetone phosphate acyltransferase (18:1), ER membrane | oleoyl-CoA + dihydroxyacetone phosphate → coenzyme A + acylglycerone phosphate (18:1) | endoplasmic reticulum membrane | - | GPT2 | -
acyl dhap reductase (18:1), ER membrane | H+ + NADPH + acylglycerone phosphate (18:1) → NADP(+) + 1-acyl-sn-glycerol 3-phosphate (18:1) | endoplasmic reticulum membrane | - | AYR1 | -
PI 3-P phosphatase (1-18:1, 2-16:1), ER membrane | H2O + 1-phosphatidyl-1D-myo-inositol 3-phosphate (1-18:1, 2-16:1) → phosphate + 1-phosphatidyl-1D-myo-inositol (1-18:1, 2-16:1) | endoplasmic reticulum membrane | - | SAC1 | -
PI 3-P phosphatase (1-16:0, 2-18:1), ER membrane | H2O + 1-phosphatidyl-1D-myo-inositol 3-phosphate (1-16:0, 2-18:1) → phosphate + 1-phosphatidyl-1D-myo-inositol (1-16:0, 2-18:1) | endoplasmic reticulum membrane | - | SAC1 | -
PI 3-P phosphatase (1-16:1, 2-18:1), ER membrane | H2O + 1-phosphatidyl-1D-myo-inositol 3-phosphate (1-16:1, 2-18:1) → phosphate + 1-phosphatidyl-1D-myo-inositol (1-16:1, 2-18:1) | endoplasmic reticulum membrane | - | SAC1 | -
PI 3-P phosphatase (1-18:0, 2-18:1), ER membrane | H2O + 1-phosphatidyl-1D-myo-inositol 3-phosphate (1-18:0, 2-18:1) → phosphate + 1-phosphatidyl-1D-myo-inositol (1-18:0, 2-18:1) | endoplasmic reticulum membrane | - | SAC1 | -
PI 3-P phosphatase (1-18:1, 2-18:1), ER membrane | H2O + 1-phosphatidyl-1D-myo-inositol 3-phosphate (1-18:1, 2-18:1) → phosphate + 1-phosphatidyl-1D-myo-inositol (1-18:1, 2-18:1) | endoplasmic reticulum membrane | - | SAC1 | -
PI 3-P phosphatase (1-16:0, 2-16:1), Golgi membrane | H2O + 1-phosphatidyl-1D-myo-inositol 3-phosphate (1-16:0, 2-16:1) → phosphate + 1-phosphatidyl-1D-myo-inositol (1-16:0, 2-16:1) | Golgi membrane | - | SAC1 | -
phosphatidylinositol 4-kinase (1-16:0, 2-16:1), Golgi membrane | 1-phosphatidyl-1D-myo-inositol (1-16:0, 2-16:1) + ATP → H+ + ADP + 1-phosphatidyl-1D-myo-inositol 4-phosphate (1-16:0, 2-16:1) | Golgi membrane | - | FRQ1 and PIK1 | -
PI 4-P phosphatase (1-16:0, 2-16:1), Golgi membrane | H2O + 1-phosphatidyl-1D-myo-inositol 4-phosphate (1-16:0, 2-16:1) → phosphate + 1-phosphatidyl-1D-myo-inositol (1-16:0, 2-16:1) | Golgi membrane | - | SAC1 | -
PI 3-P phosphatase (1-16:1, 2-16:1), Golgi membrane | H2O + 1-phosphatidyl-1D-myo-inositol 3-phosphate (1-16:1, 2-16:1) → phosphate + 1-phosphatidyl-1D-myo-inositol (1-16:1, 2-16:1) | Golgi membrane | - | SAC1 | -
phosphatidylinositol 4-kinase (1-16:1, 2-16:1), Golgi membrane | ATP + 1-phosphatidyl-1D-myo-inositol (1-16:1, 2-16:1) → H+ + ADP + 1-phosphatidyl-1D-myo-inositol 4-phosphate (1-16:1, 2-16:1) | Golgi membrane | - | FRQ1 and PIK1 | -
PI 4-P phosphatase (1-16:1, 2-16:1), Golgi membrane | H2O + 1-phosphatidyl-1D-myo-inositol 4-phosphate (1-16:1, 2-16:1) → phosphate + 1-phosphatidyl-1D-myo-inositol (1-16:1, 2-16:1) | Golgi membrane | - | SAC1 | -
PI 3-P phosphatase (1-18:0, 2-16:1), Golgi membrane | H2O + 1-phosphatidyl-1D-myo-inositol 3-phosphate (1-18:0, 2-16:1) → phosphate + 1-phosphatidyl-1D-myo-inositol (1-18:0, 2-16:1) | Golgi membrane | - | SAC1 | -
phosphatidylinositol 4-kinase (1-18:0, 2-16:1), Golgi membrane | ATP + 1-phosphatidyl-1D-myo-inositol (1-18:0, 2-16:1) → H+ + ADP + 1-phosphatidyl-1D-myo-inositol 4-phosphate (1-18:0, 2-16:1) | Golgi membrane | - | FRQ1 and PIK1 | -
PI 4-P phosphatase (1-18:0, 2-16:1), Golgi membrane | H2O + 1-phosphatidyl-1D-myo-inositol 4-phosphate (1-18:0, 2-16:1) → phosphate + 1-phosphatidyl-1D-myo-inositol (1-18:0, 2-16:1) | Golgi membrane | - | SAC1 | -
PI 3-P phosphatase (1-18:1, 2-16:1), Golgi membrane | H2O + 1-phosphatidyl-1D-myo-inositol 3-phosphate (1-18:1, 2-16:1) → phosphate + 1-phosphatidyl-1D-myo-inositol (1-18:1, 2-16:1) | Golgi membrane | - | SAC1 | -
phosphatidylinositol 4-kinase (1-18:1, 2-16:1), Golgi membrane | ATP + 1-phosphatidyl-1D-myo-inositol (1-18:1, 2-16:1) → H+ + ADP + 1-phosphatidyl-1D-myo-inositol 4-phosphate (1-18:1, 2-16:1) | Golgi membrane | - | FRQ1 and PIK1 | -
PI 4-P phosphatase (1-18:1, 2-16:1), Golgi membrane | H2O + 1-phosphatidyl-1D-myo-inositol 4-phosphate (1-18:1, 2-16:1) → phosphate + 1-phosphatidyl-1D-myo-inositol (1-18:1, 2-16:1) | Golgi membrane | - | SAC1 | -
PI 3-P phosphatase (1-16:0, 2-18:1), Golgi membrane | H2O + 1-phosphatidyl-1D-myo-inositol 3-phosphate (1-16:0, 2-18:1) → phosphate + 1-phosphatidyl-1D-myo-inositol (1-16:0, 2-18:1) | Golgi membrane | - | SAC1 | -
phosphatidylinositol 4-kinase (1-16:0, 2-18:1), Golgi membrane | ATP + 1-phosphatidyl-1D-myo-inositol (1-16:0, 2-18:1) → H+ + ADP + 1-phosphatidyl-1D-myo-inositol 4-phosphate (1-16:0, 2-18:1) | Golgi membrane | - | FRQ1 and PIK1 | -
PI 4-P phosphatase (1-16:0, 2-18:1), Golgi membrane | H2O + 1-phosphatidyl-1D-myo-inositol 4-phosphate (1-16:0, 2-18:1) → phosphate + 1-phosphatidyl-1D-myo-inositol (1-16:0, 2-18:1) | Golgi membrane | - | SAC1 | -
PI 3-P phosphatase (1-16:1, 2-18:1), Golgi membrane | H2O + 1-phosphatidyl-1D-myo-inositol 3-phosphate (1-16:1, 2-18:1) → phosphate + 1-phosphatidyl-1D-myo-inositol (1-16:1, 2-18:1) | Golgi membrane | - | SAC1 | -
phosphatidylinositol 4-kinase (1-16:1, 2-18:1), Golgi membrane | ATP + 1-phosphatidyl-1D-myo-inositol (1-16:1, 2-18:1) → H+ + ADP + 1-phosphatidyl-1D-myo-inositol 4-phosphate (1-16:1, 2-18:1) | Golgi membrane | - | FRQ1 and PIK1 | -
PI 4-P phosphatase (1-16:1, 2-18:1), Golgi membrane | H2O + 1-phosphatidyl-1D-myo-inositol 4-phosphate (1-16:1, 2-18:1) → phosphate + 1-phosphatidyl-1D-myo-inositol (1-16:1, 2-18:1) | Golgi membrane | - | SAC1 | -
PI 3-P phosphatase (1-18:0, 2-18:1), Golgi membrane | H2O + 1-phosphatidyl-1D-myo-inositol 3-phosphate (1-18:0, 2-18:1) → phosphate + 1-phosphatidyl-1D-myo-inositol (1-18:0, 2-18:1) | Golgi membrane | - | SAC1 | -
phosphatidylinositol 4-kinase (1-18:0, 2-18:1), Golgi membrane | ATP + 1-phosphatidyl-1D-myo-inositol (1-18:0, 2-18:1) → H+ + ADP + 1-phosphatidyl-1D-myo-inositol 4-phosphate (1-18:0, 2-18:1) | Golgi membrane | - | FRQ1 and PIK1 | -
PI 4-P phosphatase (1-18:0, 2-18:1), Golgi membrane | H2O + 1-phosphatidyl-1D-myo-inositol 4-phosphate (1-18:0, 2-18:1) → phosphate + 1-phosphatidyl-1D-myo-inositol (1-18:0, 2-18:1) | Golgi membrane | - | SAC1 | -
PI 3-P phosphatase (1-18:1, 2-18:1), Golgi membrane | H2O + 1-phosphatidyl-1D-myo-inositol 3-phosphate (1-18:1, 2-18:1) → phosphate + 1-phosphatidyl-1D-myo-inositol (1-18:1, 2-18:1) | Golgi membrane | - | SAC1 | -
phosphatidylinositol 4-kinase (1-18:1, 2-18:1), Golgi membrane | ATP + 1-phosphatidyl-1D-myo-inositol (1-18:1, 2-18:1) → H+ + ADP + 1-phosphatidyl-1D-myo-inositol 4-phosphate (1-18:1, 2-18:1) | Golgi membrane | - | FRQ1 and PIK1 | -
PI 4-P phosphatase (1-18:1, 2-18:1), Golgi membrane | H2O + 1-phosphatidyl-1D-myo-inositol 4-phosphate (1-18:1, 2-18:1) → phosphate + 1-phosphatidyl-1D-myo-inositol (1-18:1, 2-18:1) | Golgi membrane | - | SAC1 | -
PI 3,5-P2 phosphatase (1-16:0, 2-16:1), cell envelope | H2O + 1-phosphatidyl-1D-myo-inositol 3,5-bisphosphate (1-16:0, 2-16:1) → 1-phosphatidyl-1D-myo-inositol 3-phosphate (1-16:0, 2-16:1) + phosphate | cell envelope | - | INP52 | -
PI 3-P phosphatase (1-16:0, 2-16:1), cell envelope | H2O + 1-phosphatidyl-1D-myo-inositol 3-phosphate (1-16:0, 2-16:1) → 1-phosphatidyl-1D-myo-inositol (1-16:0, 2-16:1) + phosphate | cell envelope | - | INP52 | -
phosphatidylinositol 4-kinase (1-16:0, 2-16:1), cell envelope | ATP + 1-phosphatidyl-1D-myo-inositol (1-16:0, 2-16:1) → H+ + ADP + 1-phosphatidyl-1D-myo-inositol 4-phosphate (1-16:0, 2-16:1) | cell envelope | - | LSB6 | -
PI 4-P 5-kinase (1-16:0, 2-16:1), cell envelope | ATP + 1-phosphatidyl-1D-myo-inositol 4-phosphate (1-16:0, 2-16:1) → H+ + ADP + 1-phosphatidyl-1D-myo-inositol 4,5-bisphosphate (1-16:0, 2-16:1) | cell envelope | - | MSS4 | -
PI 4,5-P2 phosphatase (1-16:0, 2-16:1), cell envelope | 1-phosphatidyl-1D-myo-inositol 4,5-bisphosphate (1-16:0, 2-16:1) + H2O → 1-phosphatidyl-1D-myo-inositol 4-phosphate (1-16:0, 2-16:1) + phosphate | cell envelope | - | INP51 | -
PI 4-P phosphatase (1-16:0, 2-16:1), cell envelope | 1-phosphatidyl-1D-myo-inositol 4-phosphate (1-16:0, 2-16:1) + H2O → 1-phosphatidyl-1D-myo-inositol (1-16:0, 2-16:1) + phosphate | cell envelope | - | INP52 | -
phosphatidylinositol 4-kinase (1-16:0, 2-16:1), cell envelope | ATP + 1-phosphatidyl-1D-myo-inositol (1-16:0, 2-16:1) → H+ + ADP + 1-phosphatidyl-1D-myo-inositol 4-phosphate (1-16:0, 2-16:1) | cell envelope | - | STT4 | -
PI 4-P phosphatase (1-16:0, 2-16:1), cell envelope | 1-phosphatidyl-1D-myo-inositol 4-phosphate (1-16:0, 2-16:1) + H2O → 1-phosphatidyl-1D-myo-inositol (1-16:0, 2-16:1) + phosphate | cell envelope | - | INP53 | -
PI phospholipase B (1-16:0, 2-16:1), cell envelope | 1-phosphatidyl-1D-myo-inositol (1-16:0, 2-16:1) + H2O → H+ + palmitoleate + 1-acylglycerophosphoinositol (16:0) | cell envelope | - | PLB3 | -
LPI phospholipase B (16:0), cell envelope | H2O + 1-acylglycerophosphoinositol (16:0) → H+ + palmitate + 1-(sn-glycero-3-phospho)-1D-myo-inositol | cell envelope | - | PLB3 | -
PI 4,5-P2 phosphatase (1-16:0, 2-16:1), cell envelope | 1-phosphatidyl-1D-myo-inositol 4,5-bisphosphate (1-16:0, 2-16:1) + H2O → 1-phosphatidyl-1D-myo-inositol 4-phosphate (1-16:0, 2-16:1) + phosphate | cell envelope | - | INP52 | -
PI 4,5-P2 phosphatase (1-16:0, 2-16:1), cell envelope | 1-phosphatidyl-1D-myo-inositol 4,5-bisphosphate (1-16:0, 2-16:1) + H2O → 1-phosphatidyl-1D-myo-inositol 4-phosphate (1-16:0, 2-16:1) + phosphate | cell envelope | - | INP53 | -
PI 3-P phosphatase (1-16:0, 2-16:1), cell envelope | H2O + 1-phosphatidyl-1D-myo-inositol 3-phosphate (1-16:0, 2-16:1) → 1-phosphatidyl-1D-myo-inositol (1-16:0, 2-16:1) + phosphate | cell envelope | - | INP53 | -
PI 3,5-P2 phosphatase (1-16:0, 2-16:1), cell envelope | H2O + 1-phosphatidyl-1D-myo-inositol 3,5-bisphosphate (1-16:0, 2-16:1) → 1-phosphatidyl-1D-myo-inositol 3-phosphate (1-16:0, 2-16:1) + phosphate | cell envelope | - | INP53 | -
PI 3,5-P2 phosphatase (1-16:1, 2-16:1), cell envelope | H2O + 1-phosphatidyl-1D-myo-inositol 3,5-bisphosphate (1-16:1, 2-16:1) → phosphate + 1-phosphatidyl-1D-myo-inositol 3-phosphate (1-16:1, 2-16:1) | cell envelope | - | INP52 | -
PI 3-P phosphatase (1-16:1, 2-16:1), cell envelope | H2O + 1-phosphatidyl-1D-myo-inositol 3-phosphate (1-16:1, 2-16:1) → 1-phosphatidyl-1D-myo-inositol (1-16:1, 2-16:1) + phosphate | cell envelope | - | INP52 | -
phosphatidylinositol 4-kinase (1-16:1, 2-16:1), cell envelope | ATP + 1-phosphatidyl-1D-myo-inositol (1-16:1, 2-16:1) → H+ + ADP + 1-phosphatidyl-1D-myo-inositol 4-phosphate (1-16:1, 2-16:1) | cell envelope | - | LSB6 | -
PI 4-P 5-kinase (1-16:1, 2-16:1), cell envelope | ATP + 1-phosphatidyl-1D-myo-inositol 4-phosphate (1-16:1, 2-16:1) → H+ + ADP + 1-phosphatidyl-1D-myo-inositol 4,5-bisphosphate (1-16:1, 2-16:1) | cell envelope | - | MSS4 | -
PI 4,5-P2 phosphatase (1-16:1, 2-16:1), cell envelope | 1-phosphatidyl-1D-myo-inositol 4,5-bisphosphate (1-16:1, 2-16:1) + H2O → 1-phosphatidyl-1D-myo-inositol 4-phosphate (1-16:1, 2-16:1) + phosphate | cell envelope | - | INP51 | -
PI 4-P phosphatase (1-16:1, 2-16:1), cell envelope | 1-phosphatidyl-1D-myo-inositol 4-phosphate (1-16:1, 2-16:1) + H2O → 1-phosphatidyl-1D-myo-inositol (1-16:1, 2-16:1) + phosphate | cell envelope | - | INP52 | -
phosphatidylinositol 4-kinase (1-16:1, 2-16:1), cell envelope | ATP + 1-phosphatidyl-1D-myo-inositol (1-16:1, 2-16:1) → H+ + ADP + 1-phosphatidyl-1D-myo-inositol 4-phosphate (1-16:1, 2-16:1) | cell envelope | - | STT4 | -
PI 4-P phosphatase (1-16:1, 2-16:1), cell envelope | 1-phosphatidyl-1D-myo-inositol 4-phosphate (1-16:1, 2-16:1) + H2O → 1-phosphatidyl-1D-myo-inositol (1-16:1, 2-16:1) + phosphate | cell envelope | - | INP53 | -
PI phospholipase B (1-16:1, 2-16:1), cell envelope | 1-phosphatidyl-1D-myo-inositol (1-16:1, 2-16:1) + H2O → H+ + palmitoleate + 1-acylglycerophosphoinositol (16:1) | cell envelope | - | PLB3 | -
LPI phospholipase B (16:1), cell envelope | H2O + 1-acylglycerophosphoinositol (16:1) → H+ + palmitoleate + 1-(sn-glycero-3-phospho)-1D-myo-inositol | cell envelope | - | PLB3 | -
PI 4,5-P2 phosphatase (1-16:1, 2-16:1), cell envelope | 1-phosphatidyl-1D-myo-inositol 4,5-bisphosphate (1-16:1, 2-16:1) + H2O → 1-phosphatidyl-1D-myo-inositol 4-phosphate (1-16:1, 2-16:1) + phosphate | cell envelope | - | INP52 | -
PI 4,5-P2 phosphatase (1-16:1, 2-16:1), cell envelope | 1-phosphatidyl-1D-myo-inositol 4,5-bisphosphate (1-16:1, 2-16:1) + H2O → 1-phosphatidyl-1D-myo-inositol 4-phosphate (1-16:1, 2-16:1) + phosphate | cell envelope | - | INP53 | -
PI 3-P phosphatase (1-16:1, 2-16:1), cell envelope | H2O + 1-phosphatidyl-1D-myo-inositol 3-phosphate (1-16:1, 2-16:1) → 1-phosphatidyl-1D-myo-inositol (1-16:1, 2-16:1) + phosphate | cell envelope | - | INP53 | -
PI 3,5-P2 phosphatase (1-16:1, 2-16:1), cell envelope | H2O + 1-phosphatidyl-1D-myo-inositol 3,5-bisphosphate (1-16:1, 2-16:1) → phosphate + 1-phosphatidyl-1D-myo-inositol 3-phosphate (1-16:1, 2-16:1) | cell envelope | - | INP53 | -
PI 3,5-P2 phosphatase (1-18:0, 2-16:1), cell envelope | H2O + 1-phosphatidyl-1D-myo-inositol 3,5-bisphosphate (1-18:0, 2-16:1) → phosphate + 1-phosphatidyl-1D-myo-inositol 3-phosphate (1-18:0, 2-16:1) | cell envelope | - | INP52 | -
PI 3-P phosphatase (1-18:0, 2-16:1), cell envelope | H2O + 1-phosphatidyl-1D-myo-inositol 3-phosphate (1-18:0, 2-16:1) → 1-phosphatidyl-1D-myo-inositol (1-18:0, 2-16:1) + phosphate | cell envelope | - | INP52 | -
phosphatidylinositol 4-kinase (1-18:0, 2-16:1), cell envelope | ATP + 1-phosphatidyl-1D-myo-inositol (1-18:0, 2-16:1) → H+ + ADP + 1-phosphatidyl-1D-myo-inositol 4-phosphate (1-18:0, 2-16:1) | cell envelope | - | LSB6 | -
PI 4-P 5-kinase (1-18:0, 2-16:1), cell envelope | ATP + 1-phosphatidyl-1D-myo-inositol 4-phosphate (1-18:0, 2-16:1) → H+ + ADP + 1-phosphatidyl-1D-myo-inositol 4,5-bisphosphate (1-18:0, 2-16:1) | cell envelope | - | MSS4 | -
PI 4,5-P2 phosphatase (1-18:0, 2-16:1), cell envelope | 1-phosphatidyl-1D-myo-inositol 4,5-bisphosphate (1-18:0, 2-16:1) + H2O → 1-phosphatidyl-1D-myo-inositol 4-phosphate (1-18:0, 2-16:1) + phosphate | cell envelope | - | INP51 | -
PI 4-P phosphatase (1-18:0, 2-16:1), cell envelope | 1-phosphatidyl-1D-myo-inositol 4-phosphate (1-18:0, 2-16:1) + H2O → 1-phosphatidyl-1D-myo-inositol (1-18:0, 2-16:1) + phosphate | cell envelope | - | INP52 | -
phosphatidylinositol 4-kinase (1-18:0, 2-16:1), cell envelope | ATP + 1-phosphatidyl-1D-myo-inositol (1-18:0, 2-16:1) → H+ + ADP + 1-phosphatidyl-1D-myo-inositol 4-phosphate (1-18:0, 2-16:1) | cell envelope | - | STT4 | -
PI 4-P phosphatase (1-18:0, 2-16:1), cell envelope | 1-phosphatidyl-1D-myo-inositol 4-phosphate (1-18:0, 2-16:1) + H2O → 1-phosphatidyl-1D-myo-inositol (1-18:0, 2-16:1) + phosphate | cell envelope | - | INP53 | -
PI phospholipase B (1-18:0, 2-16:1), cell envelope | 1-phosphatidyl-1D-myo-inositol (1-18:0, 2-16:1) + H2O → H+ + palmitoleate + 1-acylglycerophosphoinositol (18:0) | cell envelope | - | PLB3 | -
LPI phospholipase B (18:0), cell envelope | H2O + 1-acylglycerophosphoinositol (18:0) → H+ + stearate + 1-(sn-glycero-3-phospho)-1D-myo-inositol | cell envelope | - | PLB3 | -
PI 4,5-P2 phosphatase (1-18:0, 2-16:1), cell envelope | 1-phosphatidyl-1D-myo-inositol 4,5-bisphosphate (1-18:0, 2-16:1) + H2O → 1-phosphatidyl-1D-myo-inositol 4-phosphate (1-18:0, 2-16:1) + phosphate | cell envelope | - | INP52 | -
PI 4,5-P2 phosphatase (1-18:0, 2-16:1), cell envelope | 1-phosphatidyl-1D-myo-inositol 4,5-bisphosphate (1-18:0, 2-16:1) + H2O → 1-phosphatidyl-1D-myo-inositol 4-phosphate (1-18:0, 2-16:1) + phosphate | cell envelope | - | INP53 | -
PI 3-P phosphatase (1-18:0, 2-16:1), cell envelope | H2O + 1-phosphatidyl-1D-myo-inositol 3-phosphate (1-18:0, 2-16:1) → 1-phosphatidyl-1D-myo-inositol (1-18:0, 2-16:1) + phosphate | cell envelope | - | INP53 | -
PI 3,5-P2 phosphatase (1-18:0, 2-16:1), cell envelope | H2O + 1-phosphatidyl-1D-myo-inositol 3,5-bisphosphate (1-18:0, 2-16:1) → phosphate + 1-phosphatidyl-1D-myo-inositol 3-phosphate (1-18:0, 2-16:1) | cell envelope | - | INP53 | -
PI 3,5-P2 phosphatase (1-18:1, 2-16:1), cell envelope | H2O + 1-phosphatidyl-1D-myo-inositol 3,5-bisphosphate (1-18:1, 2-16:1) → phosphate + 1-phosphatidyl-1D-myo-inositol 3-phosphate (1-18:1, 2-16:1) | cell envelope | - | INP52 | -
PI 3-P phosphatase (1-18:1, 2-16:1), cell envelope | H2O + 1-phosphatidyl-1D-myo-inositol 3-phosphate (1-18:1, 2-16:1) → 1-phosphatidyl-1D-myo-inositol (1-18:1, 2-16:1) + phosphate | cell envelope | - | INP52 | -
phosphatidylinositol 4-kinase (1-18:1, 2-16:1), cell envelope | ATP + 1-phosphatidyl-1D-myo-inositol (1-18:1, 2-16:1) → H+ + ADP + 1-phosphatidyl-1D-myo-inositol 4-phosphate (1-18:1, 2-16:1) | cell envelope | - | LSB6 | -
PI 4-P 5-kinase (1-18:1, 2-16:1), cell envelope | ATP + 1-phosphatidyl-1D-myo-inositol 4-phosphate (1-18:1, 2-16:1) → H+ + ADP + 1-phosphatidyl-1D-myo-inositol 4,5-bisphosphate (1-18:1, 2-16:1) | cell envelope | - | MSS4 | -
PI 4,5-P2 phosphatase (1-18:1, 2-16:1), cell envelope | 1-phosphatidyl-1D-myo-inositol 4,5-bisphosphate (1-18:1, 2-16:1) + H2O → 1-phosphatidyl-1D-myo-inositol 4-phosphate (1-18:1, 2-16:1) + phosphate | cell envelope | - | INP51 | -
PI 4-P phosphatase (1-18:1, 2-16:1), cell envelope | 1-phosphatidyl-1D-myo-inositol 4-phosphate (1-18:1, 2-16:1) + H2O → 1-phosphatidyl-1D-myo-inositol (1-18:1, 2-16:1) + phosphate | cell envelope | - | INP52 | -
phosphatidylinositol 4-kinase (1-18:1, 2-16:1), cell envelope | ATP + 1-phosphatidyl-1D-myo-inositol (1-18:1, 2-16:1) → H+ + ADP + 1-phosphatidyl-1D-myo-inositol 4-phosphate (1-18:1, 2-16:1) | cell envelope | - | STT4 | -